A KEGG organism pathway
Organism: Bradyrhizobium sp. C-145 (Prokaryotes > Bacteria > Alphaproteobacteria > Bradyrhizobium) (part 2 of 10)
Derived from the reference map by orthology, which does not show that the pathway is active here.

[Reaction sequence 5]
11) Dihydropteroate <=> Dihydrofolate. ATP + Dihydropteroate + L-Glutamate <=> ADP + Orthophosphate + Dihydrofolate (R02237, EC 6.3.2.12, 6.3.2.17). Catalysed by dihydrofolate synthase / folylpolyglutamate synthase: LRP30_44290.
12) Dihydrofolate <=> Tetrahydrofolate. Tetrahydrofolate + NAD+ <=> Dihydrofolate + NADH + H+ (R00936, EC 1.5.1.3). Catalysed by dihydrofolate reductase: LRP30_34740. Alternatively: Tetrahydrofolate + NADP+ <=> Dihydrofolate + NADPH + H+ (R00939, EC 1.5.1.3). Catalysed by dihydrofolate reductase: LRP30_34740.

[Reaction sequence 6]
1) beta-D-Glucose 6-phosphate <=> D-Glucono-1,5-lactone 6-phosphate. beta-D-Glucose 6-phosphate + NADP+ <=> D-Glucono-1,5-lactone 6-phosphate + NADPH + H+ (R02736, EC 1.1.1.363, 1.1.1.49). Catalysed by glucose-6-phosphate 1-dehydrogenase: zwf (LRP30_35915). Alternatively: beta-D-Glucose 6-phosphate + NAD+ <=> D-Glucono-1,5-lactone 6-phosphate + NADH + H+ (R10907, EC 1.1.1.363). Catalysed by glucose-6-phosphate 1-dehydrogenase: zwf.
2) D-Glucono-1,5-lactone 6-phosphate <=> 6-Phospho-D-gluconate. D-Glucono-1,5-lactone 6-phosphate + H2O <=> 6-Phospho-D-gluconate (R02035, EC 3.1.1.31). Catalysed by 6-phosphogluconolactonase: pgl (LRP30_35920); 6-phosphogluconolactonase: LRP30_01325, LRP30_36540.
3) 6-Phospho-D-gluconate <=> D-Ribulose 5-phosphate. 6-Phospho-D-gluconate + NADP+ <=> D-Ribulose 5-phosphate + CO2 + NADPH + H+ (R01528, EC 1.1.1.44). Catalysed by 6-phosphogluconate dehydrogenase: gnd (LRP30_35910). Alternatively: 6-Phospho-D-gluconate + NAD+ <=> D-Ribulose 5-phosphate + CO2 + NADH + H+ (R10221, EC 1.1.1.343). Catalysed by 6-phosphogluconate dehydrogenase: gnd.
4) D-Ribulose 5-phosphate <=> D-Xylulose 5-phosphate. Reaction R01529 (rpe), as in step 13 of reaction sequence 3.
5) From the product of step 3: D-Ribulose 5-phosphate <=> D-Ribose 5-phosphate. Reaction R01056 (rpiA, rpiB), as in step 12 of reaction sequence 3.
6) D-Ribose 5-phosphate + D-Xylulose 5-phosphate <=> Sedoheptulose 7-phosphate + D-Glyceraldehyde 3-phosphate. Reaction R01641 (tkt, LRP30_13225, LRP30_13230, LRP30_43335), as in step 11 of reaction sequence 3.
7) Sedoheptulose 7-phosphate + D-Glyceraldehyde 3-phosphate <=> D-Erythrose 4-phosphate + D-Fructose 6-phosphate. Reaction R08575 (tal, LRP30_35905), as in step 9 of reaction sequence 3.
8) D-Erythrose 4-phosphate + D-Xylulose 5-phosphate <=> D-Fructose 6-phosphate + D-Glyceraldehyde 3-phosphate. Reaction R01067 (tkt, LRP30_13225, LRP30_13230, LRP30_43335), as in step 7 of reaction sequence 3.
9) D-Fructose 6-phosphate <=> alpha-D-Glucose 6-phosphate. alpha-D-Glucose 6-phosphate <=> D-Fructose 6-phosphate (R13199, EC 5.3.1.9). Catalysed by transaldolase / glucose-6-phosphate isomerase: LRP30_35905.
10) alpha-D-Glucose 6-phosphate <=> beta-D-Glucose 6-phosphate (R02739, EC 5.3.1.9). Catalysed by transaldolase / glucose-6-phosphate isomerase: LRP30_35905.

[Reaction sequence 7]
1) Pyruvate <=> (S)-2-Acetolactate. (S)-2-Acetolactate + CO2 <=> 2 Pyruvate (R00226, EC 2.2.1.6). Catalysed by acetolactate synthase I/II/III large subunit: LRP30_08115, LRP30_12685, LRP30_17585, LRP30_32565, LRP30_34705, LRP30_36115; acetolactate synthase I/III small subunit: ilvN (LRP30_34700).
2) (S)-2-Acetolactate <=> 3-Hydroxy-3-methyl-2-oxobutanoic acid (R05071, EC 1.1.1.86). Catalysed by ketol-acid reductoisomerase: ilvC (LRP30_34680).
3) 3-Hydroxy-3-methyl-2-oxobutanoic acid => (R)-2,3-Dihydroxy-3-methylbutanoate. (R)-2,3-Dihydroxy-3-methylbutanoate + NADP+ <=> 3-Hydroxy-3-methyl-2-oxobutanoic acid + NADPH + H+ (R04440, EC 1.1.1.86). Catalysed by ketol-acid reductoisomerase: ilvC.
- Alternative to steps 2-3: (S)-2-Acetolactate => (R)-2,3-Dihydroxy-3-methylbutanoate. (R)-2,3-Dihydroxy-3-methylbutanoate + NADP+ <=> (S)-2-Acetolactate + NADPH + H+ (R04439, EC 1.1.1.86). Catalysed by ketol-acid reductoisomerase: ilvC.
4) (R)-2,3-Dihydroxy-3-methylbutanoate <=> 3-Methyl-2-oxobutanoic acid. (R)-2,3-Dihydroxy-3-methylbutanoate <=> 3-Methyl-2-oxobutanoic acid + H2O (R04441, EC 4.2.1.9). Catalysed by dihydroxy-acid dehydratase: ilvD (LRP30_20260), ilvD (LRP30_21050), LRP30_28015.
5) 3-Methyl-2-oxobutanoic acid <=> L-Valine. L-Valine + 2-Oxoglutarate <=> 3-Methyl-2-oxobutanoic acid + L-Glutamate (R01214, EC 2.6.1.42). Catalysed by branched-chain amino acid aminotransferase: LRP30_05450, LRP30_31400, LRP30_43260.
6) New starting compound: 2-Oxobutanoate <=> (S)-2-Aceto-2-hydroxybutanoate. Pyruvate + 2-Oxobutanoate <=> (S)-2-Aceto-2-hydroxybutanoate + CO2 (R08648, EC 2.2.1.6). Catalysed by acetolactate synthase I/II/III large subunit: LRP30_08115, LRP30_12685, LRP30_17585, LRP30_32565, LRP30_34705, LRP30_36115; acetolactate synthase I/III small subunit: ilvN.
7) (S)-2-Aceto-2-hydroxybutanoate <=> (R)-3-Hydroxy-3-methyl-2-oxopentanoate (R05069, EC 1.1.1.86). Catalysed by ketol-acid reductoisomerase: ilvC.
8) (R)-3-Hydroxy-3-methyl-2-oxopentanoate => (R)-2,3-Dihydroxy-3-methylpentanoate. (R)-2,3-Dihydroxy-3-methylpentanoate + NADP+ <=> (R)-3-Hydroxy-3-methyl-2-oxopentanoate + NADPH + H+ (R05068, EC 1.1.1.86). Catalysed by ketol-acid reductoisomerase: ilvC.
9) (R)-2,3-Dihydroxy-3-methylpentanoate <=> (S)-3-Methyl-2-oxopentanoic acid. (R)-2,3-Dihydroxy-3-methylpentanoate <=> (S)-3-Methyl-2-oxopentanoic acid + H2O (R05070, EC 4.2.1.9). Catalysed by dihydroxy-acid dehydratase: ilvD, LRP30_28015.
10) (S)-3-Methyl-2-oxopentanoic acid <=> L-Isoleucine. L-Isoleucine + 2-Oxoglutarate <=> (S)-3-Methyl-2-oxopentanoic acid + L-Glutamate (R02199, EC 2.6.1.42). Catalysed by branched-chain amino acid aminotransferase: LRP30_05450, LRP30_31400, LRP30_43260.

[Reaction sequence 8]
1) 5-Phospho-alpha-D-ribose 1-diphosphate + L-Glutamine <=> 5-Phosphoribosylamine. 5-Phosphoribosylamine + Diphosphate + L-Glutamate <=> L-Glutamine + 5-Phospho-alpha-D-ribose 1-diphosphate + H2O (R01072, EC 2.4.2.14). Catalysed by amidophosphoribosyltransferase: purF (LRP30_17750).
2) 5-Phosphoribosylamine <=> 5'-Phosphoribosylglycinamide. ATP + 5-Phosphoribosylamine + Glycine <=> ADP + Orthophosphate + 5'-Phosphoribosylglycinamide (R04144, EC 6.3.4.13). Catalysed by phosphoribosylamine---glycine ligase: purD (LRP30_05250).
3) 5'-Phosphoribosylglycinamide <=> 5'-Phosphoribosyl-N-formylglycinamide. 10-Formyltetrahydrofolate + 5'-Phosphoribosylglycinamide <=> Tetrahydrofolate + 5'-Phosphoribosyl-N-formylglycinamide (R04325, EC 2.1.2.2). Catalysed by phosphoribosylglycinamide formyltransferase 1: purN (LRP30_18145).
4) 5'-Phosphoribosyl-N-formylglycinamide <=> 2-(Formamido)-N1-(5'-phosphoribosyl)acetamidine. ATP + 5'-Phosphoribosyl-N-formylglycinamide + L-Glutamine + H2O <=> ADP + Orthophosphate + 2-(Formamido)-N1-(5'-phosphoribosyl)acetamidine + L-Glutamate (R04463, EC 6.3.5.3). Catalysed by phosphoribosylformylglycinamidine synthase subunit PurS: purS (LRP30_26395); phosphoribosylformylglycinamidine synthase subunit PurQ / glutaminase: purQ (LRP30_26385); phosphoribosylformylglycinamidine synthase subunit PurL: purL (LRP30_26365).
5) 2-(Formamido)-N1-(5'-phosphoribosyl)acetamidine <=> Aminoimidazole ribotide. ATP + 2-(Formamido)-N1-(5'-phosphoribosyl)acetamidine <=> ADP + Orthophosphate + Aminoimidazole ribotide (R04208, EC 6.3.3.1). Catalysed by phosphoribosylformylglycinamidine cyclo-ligase: purM (LRP30_18140).
6) Aminoimidazole ribotide <=> 5-Carboxyamino-1-(5-phospho-D-ribosyl)imidazole. ATP + Aminoimidazole ribotide + HCO3- <=> ADP + Orthophosphate + 5-Carboxyamino-1-(5-phospho-D-ribosyl)imidazole (R07404, EC 6.3.4.18). Catalysed by 5-(carboxyamino)imidazole ribonucleotide synthase: LRP30_38170.
7) 5-Carboxyamino-1-(5-phospho-D-ribosyl)imidazole <=> 1-(5-Phospho-D-ribosyl)-5-amino-4-imidazolecarboxylate (R07405, EC 5.4.99.18). Catalysed by 5-(carboxyamino)imidazole ribonucleotide mutase: purE (LRP30_38165).
8) 1-(5-Phospho-D-ribosyl)-5-amino-4-imidazolecarboxylate <=> 1-(5'-Phosphoribosyl)-5-amino-4-(N-succinocarboxamide)-imidazole. ATP + 1-(5-Phospho-D-ribosyl)-5-amino-4-imidazolecarboxylate + L-Aspartate <=> ADP + Orthophosphate + 1-(5'-Phosphoribosyl)-5-amino-4-(N-succinocarboxamide)-imidazole (R04591, EC 6.3.2.6). Catalysed by phosphoribosylaminoimidazole-succinocarboxamide synthase: LRP30_26400, LRP30_43995.
9) 1-(5'-Phosphoribosyl)-5-amino-4-(N-succinocarboxamide)-imidazole <=> 1-(5'-Phosphoribosyl)-5-amino-4-imidazolecarboxamide. 1-(5'-Phosphoribosyl)-5-amino-4-(N-succinocarboxamide)-imidazole <=> Fumarate + 1-(5'-Phosphoribosyl)-5-amino-4-imidazolecarboxamide (R04559, EC 4.3.2.2). Catalysed by adenylosuccinate lyase: purB (LRP30_26245).
10) 1-(5'-Phosphoribosyl)-5-amino-4-imidazolecarboxamide <=> 1-(5'-Phosphoribosyl)-5-formamido-4-imidazolecarboxamide. 10-Formyltetrahydrofolate + 1-(5'-Phosphoribosyl)-5-amino-4-imidazolecarboxamide <=> Tetrahydrofolate + 1-(5'-Phosphoribosyl)-5-formamido-4-imidazolecarboxamide (R04560, EC 2.1.2.3). Catalysed by phosphoribosylaminoimidazolecarboxamide formyltransferase / IMP cyclohydrolase: purH (LRP30_00260).
11) 1-(5'-Phosphoribosyl)-5-formamido-4-imidazolecarboxamide <=> IMP. IMP + H2O <=> 1-(5'-Phosphoribosyl)-5-formamido-4-imidazolecarboxamide (R01127, EC 3.5.4.10). Catalysed by phosphoribosylaminoimidazolecarboxamide formyltransferase / IMP cyclohydrolase: purH.

[Reaction sequence 9]
1) Uroporphyrinogen III <=> Precorrin 2. 2 S-Adenosyl-L-methionine + Uroporphyrinogen III <=> 2 S-Adenosyl-L-homocysteine + Precorrin 2 (R03194, EC 2.1.1.107). Catalysed by uroporphyrin-III C-methyltransferase / precorrin-2 dehydrogenase / sirohydrochlorin ferrochelatase: cysG (LRP30_38930); uroporphyrin-III C-methyltransferase: cobA (LRP30_14510).
2) Precorrin 2 <=> Precorrin 3A. S-Adenosyl-L-methionine + Precorrin 2 <=> S-Adenosyl-L-homocysteine + Precorrin 3A + H+ (R03948, EC 2.1.1.130). Catalysed by precorrin-2/cobalt-factor-2 C20-methyltransferase: LRP30_14475.
3) Precorrin 3A <=> Precorrin 3B. Precorrin 3A + Oxygen + NADH + H+ <=> Precorrin 3B + NAD+ + H2O (R05217, EC 1.14.13.83). Catalysed by precorrin-3B synthase: cobG (LRP30_14465).
4) Precorrin 3B <=> Precorrin 4. S-Adenosyl-L-methionine + Precorrin 3B <=> S-Adenosyl-L-homocysteine + Precorrin 4 (R05180, EC 2.1.1.131). Catalysed by precorrin-3B C17-methyltransferase / cobalt-factor III methyltransferase: cobJ (LRP30_14480).
5) Precorrin 4 <=> Precorrin 5. S-Adenosyl-L-methionine + Precorrin 4 <=> S-Adenosyl-L-homocysteine + Precorrin 5 (R05181, EC 2.1.1.133). Catalysed by precorrin-4/cobalt-precorrin-4 C11-methyltransferase: cobM (LRP30_14500).
6) Precorrin 5 <=> Precorrin 6X. Precorrin 6X + Acetate + S-Adenosyl-L-homocysteine <=> Precorrin 5 + S-Adenosyl-L-methionine + H2O (R05219, EC 2.1.1.152). Catalysed by precorrin-6A synthase: cobF (LRP30_14520).
7) Precorrin 6X <=> Precorrin 6Y. Precorrin 6Y + NADP+ <=> Precorrin 6X + NADPH + H+ (R05150, EC 1.3.1.54). Catalysed by precorrin-6A/cobalt-precorrin-6A reductase: LRP30_14485.
8) Precorrin 6Y <=> Precorrin 8X. 2 S-Adenosyl-L-methionine + Precorrin 6Y <=> 2 S-Adenosyl-L-homocysteine + Precorrin 8X + CO2 (R05149, EC 2.1.1.132). Catalysed by precorrin-6B C5,15-methyltransferase / cobalt-precorrin-6B C5,C15-methyltransferase: cbiE (LRP30_14490).
9) Precorrin 8X <=> Hydrogenobyrinate (R05177, EC 5.4.99.61). Catalysed by precorrin-8X/cobalt-precorrin-8 methylmutase: LRP30_14470.
10) Hydrogenobyrinate <=> Hydrogenobyrinate a,c diamide. Hydrogenobyrinate + 2 L-Glutamine + 2 ATP + 2 H2O <=> Hydrogenobyrinate a,c diamide + 2 Orthophosphate + 2 L-Glutamate + 2 ADP (R05224, EC 6.3.5.9). Catalysed by cobyrinic acid a,c-diamide synthase: LRP30_14505.
11) Hydrogenobyrinate a,c diamide <=> Cob(II)yrinate a,c diamide. Hydrogenobyrinate a,c diamide + Cobalt ion + ATP + H2O <=> Cob(II)yrinate a,c diamide + Orthophosphate + ADP + H+ (R05227, EC 6.6.1.2). Catalysed by cobaltochelatase CobN: cobN (LRP30_14460); cobaltochelatase CobS: cobS (LRP30_43025); cobaltochelatase CobT: cobT (LRP30_43015).

[Reaction sequence 10]
1) 5-Phospho-alpha-D-ribose 1-diphosphate <=> 1-(5-Phospho-D-ribosyl)-ATP. 1-(5-Phospho-D-ribosyl)-ATP + Diphosphate <=> ATP + 5-Phospho-alpha-D-ribose 1-diphosphate (R01071, EC 2.4.2.17). Catalysed by ATP phosphoribosyltransferase: hisG (LRP30_05125); ATP phosphoribosyltransferase regulatory subunit: LRP30_05130.
2) 1-(5-Phospho-D-ribosyl)-ATP <=> Phosphoribosyl-AMP. 1-(5-Phospho-D-ribosyl)-ATP + H2O <=> Phosphoribosyl-AMP + Diphosphate (R04035, EC 3.6.1.31). Catalysed by phosphoribosyl-ATP pyrophosphohydrolase: hisE (LRP30_03645), LRP30_44785.
3) Phosphoribosyl-AMP <=> 5-(5-Phospho-D-ribosylaminoformimino)-1-(5-phosphoribosyl)-imidazole-4-carboxamide. Phosphoribosyl-AMP + H2O <=> 5-(5-Phospho-D-ribosylaminoformimino)-1-(5-phosphoribosyl)-imidazole-4-carboxamide (R04037, EC 3.5.4.19). Catalysed by phosphoribosyl-AMP cyclohydrolase: hisI (LRP30_25455).
4) 5-(5-Phospho-D-ribosylaminoformimino)-1-(5-phosphoribosyl)-imidazole-4-carboxamide <=> N-(5'-Phospho-D-1'-ribulosylformimino)-5-amino-1-(5''-phospho-D-ribosyl)-4-imidazolecarboxamide (R04640, EC 5.3.1.16). Catalysed by phosphoribosylformimino-5-aminoimidazole carboxamide ribotide isomerase: hisA (LRP30_44795).
5) N-(5'-Phospho-D-1'-ribulosylformimino)-5-amino-1-(5''-phospho-D-ribosyl)-4-imidazolecarboxamide <=> D-erythro-1-(Imidazol-4-yl)glycerol 3-phosphate. N-(5'-Phospho-D-1'-ribulosylformimino)-5-amino-1-(5''-phospho-D-ribosyl)-4-imidazolecarboxamide + L-Glutamine <=> D-erythro-1-(Imidazol-4-yl)glycerol 3-phosphate + 1-(5'-Phosphoribosyl)-5-amino-4-imidazolecarboxamide + L-Glutamate (R04558, EC 4.3.2.10). Catalysed by imidazole glycerol-phosphate synthase subunit HisF: hisF (LRP30_44790); imidazole glycerol-phosphate synthase subunit HisH: hisH (LRP30_44800).
6) D-erythro-1-(Imidazol-4-yl)glycerol 3-phosphate <=> 3-(Imidazol-4-yl)-2-oxopropyl phosphate. D-erythro-1-(Imidazol-4-yl)glycerol 3-phosphate <=> 3-(Imidazol-4-yl)-2-oxopropyl phosphate + H2O (R03457, EC 4.2.1.19). Catalysed by imidazoleglycerol-phosphate dehydratase: hisB (LRP30_44810).
7) 3-(Imidazol-4-yl)-2-oxopropyl phosphate <=> L-Histidinol phosphate. L-Histidinol phosphate + 2-Oxoglutarate <=> 3-(Imidazol-4-yl)-2-oxopropyl phosphate + L-Glutamate (R03243, EC 2.6.1.9). Catalysed by histidinol-phosphate aminotransferase: hisC (LRP30_04020).
8) L-Histidinol phosphate <=> L-Histidinol. L-Histidinol phosphate + H2O <=> L-Histidinol + Orthophosphate (R03013, EC 3.1.3.15). Catalysed by histidinol-phosphatase: hisN (LRP30_04520), hisN (LRP30_30285).
9) L-Histidinol <=> L-Histidinal. L-Histidinol + NAD+ <=> L-Histidinal + NADH + H+ (R03012, EC 1.1.1.23). Catalysed by histidinol dehydrogenase: hisD (LRP30_03045).
10) L-Histidinal <=> L-Histidine. L-Histidinal + H2O + NAD+ <=> L-Histidine + NADH + H+ (R01163, EC 1.1.1.23). Catalysed by histidinol dehydrogenase: hisD.

[Reaction sequence 11]
1) alpha-D-Glucose <=> alpha-D-Glucose 6-phosphate. ATP + alpha-D-Glucose <=> ADP + alpha-D-Glucose 6-phosphate (R01786, EC 2.7.1.2). Catalysed by glucokinase: glk (LRP30_20315).
2) alpha-D-Glucose 6-phosphate <=> D-Fructose 6-phosphate. Reaction R13199 (LRP30_35905), as in step 9 of reaction sequence 6.
3) D-Fructose 6-phosphate <=> D-Fructose 1,6-bisphosphate. ATP + D-Fructose 6-phosphate <=> ADP + D-Fructose 1,6-bisphosphate (R00756, EC 2.7.1.11). Catalysed by ATP-dependent phosphofructokinase / diphosphate-dependent phosphofructokinase: LRP30_19380.
4) D-Fructose 1,6-bisphosphate <=> Glycerone phosphate + D-Glyceraldehyde 3-phosphate. Reaction R01068 (LRP30_19375, LRP30_38715, fba), as in step 5 of reaction sequence 3.
5) Glycerone phosphate <=> D-Glyceraldehyde 3-phosphate. Reaction R01015 (tpiA), as in step 4 of reaction sequence 3.
6) D-Glyceraldehyde 3-phosphate <=> 3-Phospho-D-glyceroyl phosphate. Reaction R01061 (gap), as in step 3 of reaction sequence 3.
7) 3-Phospho-D-glyceroyl phosphate <=> 3-Phospho-D-glycerate. Reaction R01512 (LRP30_38705), as in step 2 of reaction sequence 3.
8) 3-Phospho-D-glycerate <=> 2-Phospho-D-glycerate. 2-Phospho-D-glycerate <=> 3-Phospho-D-glycerate (R01518, EC 5.4.2.11). Catalysed by 2,3-bisphosphoglycerate-dependent phosphoglycerate mutase: LRP30_44630.
9) 2-Phospho-D-glycerate <=> Phosphoenolpyruvate. 2-Phospho-D-glycerate <=> Phosphoenolpyruvate + H2O (R00658, EC 4.2.1.11). Catalysed by enolase 1/2/3: eno (LRP30_21550).
10) Phosphoenolpyruvate <=> Pyruvate. ATP + Pyruvate <=> ADP + Phosphoenolpyruvate (R00200, EC 2.7.1.40). Catalysed by pyruvate kinase: pyk (LRP30_38285).

[Reaction sequence 12]
1) L-Aspartate <=> 4-Phospho-L-aspartate. ATP + L-Aspartate <=> ADP + 4-Phospho-L-aspartate (R00480, EC 2.7.2.4). Catalysed by aspartate kinase: LRP30_43195.
2) 4-Phospho-L-aspartate <=> L-Aspartate 4-semialdehyde. L-Aspartate 4-semialdehyde + Orthophosphate + NADP+ <=> 4-Phospho-L-aspartate + NADPH + H+ (R02291, EC 1.2.1.11). Catalysed by aspartate-semialdehyde dehydrogenase: LRP30_00685, LRP30_20735.
3) L-Aspartate 4-semialdehyde <=> (2S,4S)-4-Hydroxy-2,3,4,5-tetrahydrodipicolinate. L-Aspartate 4-semialdehyde + Pyruvate <=> (2S,4S)-4-Hydroxy-2,3,4,5-tetrahydrodipicolinate + H2O (R10147, EC 4.3.3.7). Catalysed by 4-hydroxy-tetrahydrodipicolinate synthase: LRP30_02580, LRP30_07905, LRP30_16785, dapA (LRP30_17380), LRP30_17405, LRP30_17430, dapA (LRP30_22920), LRP30_24060, LRP30_34215.
4) (2S,4S)-4-Hydroxy-2,3,4,5-tetrahydrodipicolinate <=> 2,3,4,5-Tetrahydrodipicolinate. 2,3,4,5-Tetrahydrodipicolinate + NAD+ + H2O <=> (2S,4S)-4-Hydroxy-2,3,4,5-tetrahydrodipicolinate + NADH + H+ (R04198, EC 1.17.1.8). Catalysed by 4-hydroxy-tetrahydrodipicolinate reductase: dapB (LRP30_44635). Alternatively: 2,3,4,5-Tetrahydrodipicolinate + NADP+ + H2O <=> (2S,4S)-4-Hydroxy-2,3,4,5-tetrahydrodipicolinate + NADPH + H+ (R04199, EC 1.17.1.8). Catalysed by 4-hydroxy-tetrahydrodipicolinate reductase: dapB.
5) 2,3,4,5-Tetrahydrodipicolinate <=> N-Succinyl-2-L-amino-6-oxoheptanedioate. Succinyl-CoA + 2,3,4,5-Tetrahydrodipicolinate + H2O <=> CoA + N-Succinyl-2-L-amino-6-oxoheptanedioate (R04365, EC 2.3.1.117). Catalysed by 2,3,4,5-tetrahydropyridine-2,6-dicarboxylate N-succinyltransferase: dapD (LRP30_02350).
6) N-Succinyl-2-L-amino-6-oxoheptanedioate <=> N-Succinyl-LL-2,6-diaminoheptanedioate. N-Succinyl-LL-2,6-diaminoheptanedioate + 2-Oxoglutarate <=> N-Succinyl-2-L-amino-6-oxoheptanedioate + L-Glutamate (R04475, EC 2.6.1.17). Catalysed by acetylornithine/N-succinyldiaminopimelate aminotransferase: LRP30_20455, LRP30_42060; N-succinyldiaminopimelate aminotransferase: LRP30_00105, LRP30_16455.
7) N-Succinyl-LL-2,6-diaminoheptanedioate <=> LL-2,6-Diaminoheptanedioate. N-Succinyl-LL-2,6-diaminoheptanedioate + H2O <=> Succinate + LL-2,6-Diaminoheptanedioate (R02734, EC 3.5.1.18). Catalysed by succinyl-diaminopimelate desuccinylase: dapE (LRP30_02345).
8) LL-2,6-Diaminoheptanedioate <=> meso-2,6-Diaminoheptanedioate (R02735, EC 5.1.1.7). Catalysed by diaminopimelate epimerase: dapF (LRP30_00805).
9) meso-2,6-Diaminoheptanedioate <=> L-Lysine. meso-2,6-Diaminoheptanedioate <=> L-Lysine + CO2 (R00451, EC 4.1.1.20). Catalysed by diaminopimelate decarboxylase: lysA (LRP30_03945).

[Reaction sequence 13]
1) Cob(II)yrinate a,c diamide <=> Adenosyl cobyrinate a,c diamide. 2 ATP + 2 Cob(II)yrinate a,c diamide + [Reduced NADPH---hemoprotein reductase] <=> 2 Triphosphate + 2 Adenosyl cobyrinate a,c diamide + [Oxidized NADPH---hemoprotein reductase] (R12184, EC 2.5.1.17). Catalysed by cob(I)alamin adenosyltransferase: LRP30_03905; cob(I)alamin adenosyltransferase: cobO (LRP30_14445).
2) Adenosyl cobyrinate a,c diamide <=> Adenosyl cobyrinate hexaamide. Adenosyl cobyrinate a,c diamide + 4 L-Glutamine + 4 ATP + 4 H2O <=> Adenosyl cobyrinate hexaamide + 4 L-Glutamate + 4 Orthophosphate + 4 ADP (R05225, EC 6.3.5.10). Catalysed by adenosylcobyric acid synthase: LRP30_14440.
3) Adenosyl cobyrinate hexaamide <=> Adenosyl cobinamide. ATP + Adenosyl cobyrinate hexaamide + (R)-1-Aminopropan-2-ol <=> ADP + Orthophosphate + Adenosyl cobinamide (R07302, EC 6.3.1.10). Catalysed by cobalamin biosynthesis protein CobC: cobD (LRP30_14435); adenosylcobinamide-phosphate synthase: cbiB (LRP30_14430).
4) Adenosyl cobinamide <=> Adenosyl cobinamide phosphate. Adenosyl cobinamide + ATP <=> Adenosyl cobinamide phosphate + ADP (R05221, EC 2.7.1.156). Catalysed by adenosylcobinamide kinase / adenosylcobinamide-phosphate guanylyltransferase: cobU (LRP30_14425). Alternatively: Adenosyl cobinamide + GTP <=> Adenosyl cobinamide phosphate + GDP (R06558, EC 2.7.1.156). Catalysed by adenosylcobinamide kinase / adenosylcobinamide-phosphate guanylyltransferase: cobU.
- Alternative to steps 3-4: Adenosyl cobyrinate hexaamide <=> Adenosyl cobinamide phosphate. Adenosyl cobyrinate hexaamide + D-1-Aminopropan-2-ol O-phosphate + ATP <=> Adenosyl cobinamide phosphate + ADP + Orthophosphate (R06529, EC 6.3.1.10). Catalysed by cobalamin biosynthesis protein CobC: cobD; adenosylcobinamide-phosphate synthase: cbiB.
5) Adenosyl cobinamide phosphate <=> Adenosine-GDP-cobinamide. Adenosyl cobinamide phosphate + GTP <=> Adenosine-GDP-cobinamide + Diphosphate (R05222, EC 2.7.7.62). Catalysed by adenosylcobinamide kinase / adenosylcobinamide-phosphate guanylyltransferase: cobU.
6) New starting compound: Dimethylbenzimidazole <=> N1-(5-Phospho-alpha-D-ribosyl)-5,6-dimethylbenzimidazole. Nicotinate D-ribonucleotide + Dimethylbenzimidazole <=> Nicotinate + N1-(5-Phospho-alpha-D-ribosyl)-5,6-dimethylbenzimidazole + H+ (R04148, EC 2.4.2.21). Catalysed by nicotinate-nucleotide--dimethylbenzimidazole phosphoribosyltransferase: cobT (LRP30_14525).
7) N1-(5-Phospho-alpha-D-ribosyl)-5,6-dimethylbenzimidazole <=> alpha-Ribazole. N1-(5-Phospho-alpha-D-ribosyl)-5,6-dimethylbenzimidazole + H2O <=> alpha-Ribazole + Orthophosphate (R04594, EC 3.1.3.73). Catalysed by alpha-ribazole phosphatase: LRP30_14530, LRP30_24465.
8) Adenosine-GDP-cobinamide + alpha-Ribazole <=> Cobamide coenzyme. Cobamide coenzyme + GMP <=> Adenosine-GDP-cobinamide + alpha-Ribazole (R05223, EC 2.7.8.26). Catalysed by adenosylcobinamide-GDP ribazoletransferase: cobS (LRP30_14420).

[Reaction sequence 14]
1) L-Leucine <=> 4-Methyl-2-oxopentanoate. L-Leucine + 2-Oxoglutarate <=> 4-Methyl-2-oxopentanoate + L-Glutamate (R01090, EC 2.6.1.42). Catalysed by branched-chain amino acid aminotransferase: LRP30_05450, LRP30_31400, LRP30_43260.
2) 4-Methyl-2-oxopentanoate + Enzyme N6-(lipoyl)lysine => [Dihydrolipoyllysine-residue (2-methylpropanoyl)transferase] S-(3-methylbutanoyl)dihydrolipoyllysine. 4-Methyl-2-oxopentanoate + Thiamin diphosphate <=> 3-Methyl-1-hydroxybutyl-ThPP + CO2 (R07601, EC 1.2.4.4). Catalysed by 2-oxoisovalerate dehydrogenase E1 component subunit alpha: LRP30_15350; 2-oxoisovalerate dehydrogenase E1 component subunit beta: LRP30_15345; 2-oxoisovalerate dehydrogenase E1 component: LRP30_31770. Then: 3-Methyl-1-hydroxybutyl-ThPP + Enzyme N6-(lipoyl)lysine <=> [Dihydrolipoyllysine-residue (2-methylpropanoyl)transferase] S-(3-methylbutanoyl)dihydrolipoyllysine + Thiamin diphosphate (R07602, EC 1.2.4.4). Catalysed by 2-oxoisovalerate dehydrogenase E1 component subunit alpha: LRP30_15350; 2-oxoisovalerate dehydrogenase E1 component subunit beta: LRP30_15345; 2-oxoisovalerate dehydrogenase E1 component: LRP30_31770.
3) [Dihydrolipoyllysine-residue (2-methylpropanoyl)transferase] S-(3-methylbutanoyl)dihydrolipoyllysine <=> 3-Methylbutanoyl-CoA + Enzyme N6-(dihydrolipoyl)lysine. 3-Methylbutanoyl-CoA + Enzyme N6-(dihydrolipoyl)lysine <=> CoA + [Dihydrolipoyllysine-residue (2-methylpropanoyl)transferase] S-(3-methylbutanoyl)dihydrolipoyllysine (R04097, EC 2.3.1.168). Catalysed by 2-oxoisovalerate dehydrogenase E2 component (dihydrolipoyl transacylase): LRP30_15340.
4) Enzyme N6-(dihydrolipoyl)lysine <=> Enzyme N6-(lipoyl)lysine. Reaction R07618 (lpdA), as in step 6 of reaction sequence 4.
5) From the product of step 3: 3-Methylbutanoyl-CoA <=> 3-Methylcrotonyl-CoA. 3-Methylbutanoyl-CoA + FAD <=> 3-Methylcrotonyl-CoA + FADH2 (R04095, EC 1.3.8.4, 1.3.8.7). Catalysed by acyl-CoA dehydrogenase: LRP30_01750, LRP30_01875, LRP30_07920, LRP30_08055, LRP30_09225, LRP30_09300, LRP30_12555, LRP30_12590, LRP30_12780, LRP30_15040, LRP30_16700, LRP30_17390, LRP30_24485, LRP30_31720, LRP30_36040, LRP30_42720, LRP30_42825; isovaleryl-CoA dehydrogenase: LRP30_19595.
6) 3-Methylcrotonyl-CoA <=> 3-Methylglutaconyl-CoA. ATP + 3-Methylcrotonyl-CoA + HCO3- <=> ADP + Orthophosphate + 3-Methylglutaconyl-CoA (R04138, EC 6.4.1.4). Catalysed by 3-methylcrotonyl-CoA carboxylase alpha subunit: LRP30_19605; 3-methylcrotonyl-CoA carboxylase beta subunit: LRP30_19600, LRP30_30565.
7) 3-Methylglutaconyl-CoA <=> (S)-3-Hydroxy-3-methylglutaryl-CoA. (S)-3-Hydroxy-3-methylglutaryl-CoA <=> 3-Methylglutaconyl-CoA + H2O (R02085, EC 4.2.1.18). Catalysed by methylglutaconyl-CoA hydratase: LRP30_42695.
8) (S)-3-Hydroxy-3-methylglutaryl-CoA <=> Acetoacetate. (S)-3-Hydroxy-3-methylglutaryl-CoA <=> Acetyl-CoA + Acetoacetate (R01360, EC 4.1.3.4). Catalysed by hydroxymethylglutaryl-CoA lyase: LRP30_11240, LRP30_19610.

[Reaction sequence 15]
1) ADP <=> dADP. dADP + Thioredoxin disulfide + H2O <=> Thioredoxin + ADP (R02017, EC 1.17.4.1). Catalysed by ribonucleoside-diphosphate reductase alpha chain: LRP30_07115, LRP30_18820; ribonucleoside-diphosphate reductase beta chain: LRP30_07120.
2) dADP <=> dATP. ATP + dADP <=> ADP + dATP (R01137, EC 2.7.4.6). Catalysed by nucleoside-diphosphate kinase: ndk (LRP30_18085).
3) New starting compound: GDP <=> dGDP. dGDP + Thioredoxin disulfide + H2O <=> GDP + Thioredoxin (R02019, EC 1.17.4.1). Catalysed by ribonucleoside-diphosphate reductase alpha chain: LRP30_07115, LRP30_18820; ribonucleoside-diphosphate reductase beta chain: LRP30_07120.
4) dGDP <=> dGTP. ATP + dGDP <=> ADP + dGTP (R01857, EC 2.7.4.6). Catalysed by nucleoside-diphosphate kinase: ndk.
5) New starting compound: CDP <=> dCDP. dCDP + Thioredoxin disulfide + H2O <=> Thioredoxin + CDP (R02024, EC 1.17.4.1). Catalysed by ribonucleoside-diphosphate reductase alpha chain: LRP30_07115, LRP30_18820; ribonucleoside-diphosphate reductase beta chain: LRP30_07120.
6) dCDP <=> dCTP. ATP + dCDP <=> ADP + dCTP (R02326, EC 2.7.4.6). Catalysed by nucleoside-diphosphate kinase: ndk.
7) New starting compound: UDP <=> dUDP. dUDP + Thioredoxin disulfide + H2O <=> Thioredoxin + UDP (R02018, EC 1.17.4.1). Catalysed by ribonucleoside-diphosphate reductase alpha chain: LRP30_07115, LRP30_18820; ribonucleoside-diphosphate reductase beta chain: LRP30_07120.
8) dUDP <=> dUTP. ATP + dUDP <=> ADP + dUTP (R02331, EC 2.7.4.6). Catalysed by nucleoside-diphosphate kinase: ndk.

[Reaction sequence 16]
1) L-Aspartate <=> Iminoaspartate. L-Aspartate + Oxygen <=> Iminoaspartate + Hydrogen peroxide (R00481, EC 1.4.3.16). Catalysed by L-aspartate oxidase: LRP30_10640. Alternatively: L-Aspartate + NAD+ <=> Iminoaspartate + NADH + H+ (R07410, EC 1.4.1.21). Catalysed by aspartate dehydrogenase: LRP30_34980. Alternatively: L-Aspartate + NADP+ <=> Iminoaspartate + NADPH + H+ (R07407, EC 1.4.1.21). Catalysed by aspartate dehydrogenase: LRP30_34980.
2) Iminoaspartate <=> Quinolinate. Quinolinate + 2 H2O + Orthophosphate <=> Iminoaspartate + Glycerone phosphate (R04292, EC 2.5.1.72). Catalysed by quinolinate synthase: nadA (LRP30_10645).
3) Quinolinate <=> Nicotinate D-ribonucleotide. Nicotinate D-ribonucleotide + Diphosphate + CO2 <=> Quinolinate + 5-Phospho-alpha-D-ribose 1-diphosphate (R03348, EC 2.4.2.19). Catalysed by nicotinate-nucleotide pyrophosphorylase (carboxylating): nadC (LRP30_10635).
4) Nicotinate D-ribonucleotide <=> Deamino-NAD+. ATP + Nicotinate D-ribonucleotide <=> Diphosphate + Deamino-NAD+ (R03005, EC 2.7.7.18). Catalysed by nicotinate-nucleotide adenylyltransferase: LRP30_01055.
5) Deamino-NAD+ <=> NAD+. ATP + Deamino-NAD+ + Ammonia <=> AMP + Diphosphate + NAD+ (R00189, EC 6.3.1.5). Catalysed by NAD+ synthase: LRP30_16330. Alternatively: ATP + Deamino-NAD+ + L-Glutamine + H2O <=> AMP + Diphosphate + NAD+ + L-Glutamate (R00257, EC 6.3.5.1). Catalysed by NAD+ synthase (glutamine-hydrolysing): LRP30_20300.

[Reaction sequence 17]
1) GTP <=> Formamidopyrimidine nucleoside triphosphate. Reaction R00428 (folE), as in step 1 of reaction sequence 5.
2) Formamidopyrimidine nucleoside triphosphate <=> 2,5-Diaminopyrimidine nucleoside triphosphate. Reaction R05046 (folE), as in step 2 of reaction sequence 5.
3) 2,5-Diaminopyrimidine nucleoside triphosphate <=> 2,5-Diamino-6-(5'-triphosphoryl-3',4'-trihydroxy-2'-oxopentyl)-amino-4-oxopyrimidine. Reaction R05048 (folE), as in step 3 of reaction sequence 5.
4) 2,5-Diamino-6-(5'-triphosphoryl-3',4'-trihydroxy-2'-oxopentyl)-amino-4-oxopyrimidine <=> 7,8-Dihydroneopterin 3'-triphosphate. Reaction R04639 (folE), as in step 4 of reaction sequence 5.
5) 7,8-Dihydroneopterin 3'-triphosphate <=> 6-Carboxy-5,6,7,8-tetrahydropterin. 7,8-Dihydroneopterin 3'-triphosphate + H2O <=> 6-Carboxy-5,6,7,8-tetrahydropterin + Acetaldehyde + Triphosphate (R09959, EC 4.1.2.50). Catalysed by 6-pyruvoyltetrahydropterin/6-carboxytetrahydropterin synthase: LRP30_10350.
6) 6-Carboxy-5,6,7,8-tetrahydropterin <=> 7-Carboxy-7-carbaguanine. 6-Carboxy-5,6,7,8-tetrahydropterin <=> 7-Carboxy-7-carbaguanine + Ammonia (R10002, EC 4.3.99.3). Catalysed by 7-carboxy-7-deazaguanine synthase: queE (LRP30_10355).
7) 7-Carboxy-7-carbaguanine <=> 7-Cyano-7-carbaguanine. 2 ATP + Ammonia + 7-Carboxy-7-carbaguanine <=> 2 AMP + 2 Diphosphate + 7-Cyano-7-carbaguanine (R09978, EC 6.3.4.20). Catalysed by 7-cyano-7-deazaguanine synthase: queC (LRP30_20030).
8) 7-Cyano-7-carbaguanine <=> 7-Aminomethyl-7-carbaguanine. 7-Aminomethyl-7-carbaguanine + 2 NADP+ <=> 7-Cyano-7-carbaguanine + 2 NADPH + 2 H+ (R07605, EC 1.7.1.13). Catalysed by 7-cyano-7-deazaguanine reductase: queF (LRP30_21560).

[Reaction sequence 18]
1) Phosphoenolpyruvate + D-Erythrose 4-phosphate <=> 2-Dehydro-3-deoxy-D-arabino-heptonate 7-phosphate. Phosphoenolpyruvate + D-Erythrose 4-phosphate + H2O <=> 2-Dehydro-3-deoxy-D-arabino-heptonate 7-phosphate + Orthophosphate (R01826, EC 2.5.1.54). Catalysed by 3-deoxy-7-phosphoheptulonate synthase: LRP30_16320, LRP30_19350.

This pathway is Metabolic pathways - Bradyrhizobium sp. C-145.
KEGG pathway braz01100
